Cardiolipin Biosynthesis CL(14:0/20:2(11Z,14Z)/18:0/20:2(11Z,14Z)) (SMP0201711, PW203404)

Organism: Homo sapiens
Category: Metabolic

Reactions among these elements:
1. Dihydroxyacetone phosphate + NADH => Glycerol 3-phosphate + NAD; catalyst: Glycerol-3-phosphate dehydrogenase [NAD(+)], cytoplasmic (GPD1)
2. Tetradecanoyl-CoA  + Glycerol 3-phosphate => Coenzyme A + LysoPA(14:0/0:0); catalyst: Glycerol-3-phosphate acyltransferase (GPAM), glycerol-3-phosphate acyltransferase
3. LysoPA(14:0/0:0) + Eicosadienoyl-CoA => Coenzyme A + PA(14:0/20:2(11Z,14Z)); catalyst: 1-Acyl-sn-glycerol-3-phosphate acyltransferase epsilon

Proteins:
Glycerol-3-phosphate dehydrogenase [NAD(+)], cytoplasmic (GPD1, P21695); 1-Acyl-sn-glycerol-3-phosphate acyltransferase epsilon (AGPAT5, Q9NUQ2); Phosphatidate cytidylyltransferase 2 (CDS2, O95674); CDP-diacylglycerol--glycerol-3-phosphate 3-phosphatidyltransferase, mitochondrial (PGS1, Q32NB8); Phosphatidylglycerophosphatase and protein-tyrosine phosphatase 1 (PTPMT1, Q8WUK0); Cardiolipin synthase (CRLS1, Q9UJA2); Glycerol-3-phosphate acyltransferase

Genes in the diagram:
GPAM

Metabolites:
Coenzyme A; Cytidine monophosphate; Cytidine triphosphate; Dihydroxyacetone phosphate; Eicosadienoyl-CoA; Glycerol 3-phosphate; Hydrogen Ion; LysoPA(14:0/0:0); NAD; NADH; PA(14:0/20:2(11Z,14Z)); PG(16:0/16:0); Phosphate; Pyrophosphate; Tetradecanoyl-CoA ; Water

Description:
Cardiolipin (CL) is an important component of the inner mitochondrial membrane where it constitutes about 20% of the total lipid composition. It is essential for the optimal function of numerous enzymes that are involved in mitochondrial energy metabolism (Wikipedia). Cardiolipin biosynthesis occurs mainly in the mitochondria, but there also exists an alternative synthesis route for CDP-diacylglycerol that takes place in the endoplasmic reticulum. This second route may supplement this pathway. All membrane-localized enzymes are coloured dark green in the image. First, dihydroxyacetone phosphate (or glycerone phosphate) from glycolysis is used by the cytosolic enzyme glycerol-3-phosphate dehydrogenase [NAD(+)] to synthesize sn-glycerol 3-phosphate. Second, the mitochondrial outer membrane enzyme glycerol-3-phosphate acyltransferase esterifies an acyl-group to the sn-1 position of sn-glycerol 3-phosphate to form 1-acyl-sn-glycerol 3-phosphate (lysophosphatidic acid or LPA). Third, the enzyme 1-acyl-sn-glycerol-3-phosphate acyltransferase converts LPA into phosphatidic acid (PA or 1,2-diacyl-sn-glycerol 3-phosphate) by esterifying an acyl-group to the sn-2 position of the glycerol backbone. PA is then transferred to the inner mitochondrial membrane to continue cardiolipin synthesis. Fourth, magnesium-dependent phosphatidate cytidylyltransferase catalyzes the conversion of PA into CDP-diacylglycerol. Fifth, CDP-diacylglycerol--glycerol-3-phosphate 3-phosphatidyltransferase synthesizes phosphatidylglycerophosphate (PGP). Sixth, phosphatidylglycerophosphatase and protein-tyrosine phosphatase dephosphorylates PGP to form phosphatidylglycerol (PG). Last, cardiolipin synthase catalyzes the synthesis of cardiolipin by transferring a phosphatidyl group from a second CDP-diacylglycerol to PG. It requires a divalent metal cation cofactor.

References:
PMID 16678169, PMID 21173190, PMID 22409430, PMID 18238778, PMID 24549054, PMID 7772607, PMID 14702039, PMID 17974005